# De Novo Triacylglycerol Biosynthesis TG(8:0/8:0/i-13:0) (SMP0106496, PW107537)

Organism: Rattus norvegicus
Category: Metabolic

## Summary
A triglyceride (TG, triacylglycerol, TAG, or triacylglyceride) is an ester derived from glycerol and three fatty acids. Triglycerides are the main constituents of body fat in humans and other animals, as well as vegetable fat. They are also present in the blood to enable the bidirectional transference of adipose fat and blood glucose from the liver, and are a major component of human skin oils (Wikipedia). De novo biosynthesis of triglycerides is also known as the phosphatidic acid pathway, and it is mainly associated with the liver and adipose tissue. All membrane-localized enzymes are coloured dark green in the image. First, dihydroxyacetone phosphate (or glycerone phosphate) from glycolysis is used by the cytosolic enzyme glycerol-3-phosphate dehydrogenase [NAD(+)] to synthesize sn-glycerol 3-phosphate. Second, the mitochondrial outer membrane enzyme glycerol-3-phosphate acyltransferase esterifies an acyl-group to the sn-1 position of sn-glycerol 3-phosphate to form 1-acyl-sn-glycerol 3-phosphate (lysophosphatidic acid or LPA). The next three steps are localized to the endoplasmic reticulum membrane. The enzyme 1-acyl-sn-glycerol-3-phosphate acyltransferase converts LPA into phosphatidic acid (1,2-diacyl-sn-glycerol 3-phosphate) by esterifying an acyl-group to the sn-2 position of the glycerol backbone. Next, magnesium-dependent phosphatidate phosphatase catalyzes the conversion of phosphatidic acid into diacylglycerol. Last, the enzyme diacylglycerol O-acyltransferase synthesizes triacylglycerol from diacylglycerol and a fatty acyl-CoA.

## Steps
1. NADH + Dihydroxyacetone phosphate + Hydrogen Ion => NAD + Glycerol 3-phosphate; catalysed by Glycerol-3-phosphate dehydrogenase [NAD(+)], cytoplasmic (Gpd1l)
2. Octanoyl-CoA + Glycerol 3-phosphate => Coenzyme A + LPA(8:0/0:0); catalysed by Glycerol-3-phosphate acyltransferase 2, mitochondrial (Gpat2)
3. Transport: LPA(8:0/0:0) [Mitochondrial Outer Membrane] => LPA(8:0/0:0) [Endoplasmic Reticulum Membrane]
4. LPA(8:0/0:0) + Octanoyl-CoA => Coenzyme A + PA(8:0/8:0); catalysed by 1-acylglycerol-3-phosphate O-acyltransferase 1
5. PA(8:0/8:0) + Water => DG(8:0/8:0/0:0) + Phosphate; catalysed by Lipin 2
6. DG(8:0/8:0/0:0) + Isotridecanoyl-CoA => Coenzyme A + TG(8:0/8:0/i-13:0); catalysed by Diacylglycerol O-acyltransferase (Dgat1)

## Linked pathways
Glycolysis via Dihydroxyacetone phosphate

## Proteins
Glycerol-3-phosphate dehydrogenase [NAD(+)] (Gpd1l, D3ZAP9); Glycerol-3-phosphate acyltransferase 2, mitochondrial (Gpat2, D3ZI76); 1-acylglycerol-3-phosphate O-acyltransferase 1; Lipin 2; Diacylglycerol O-acyltransferase 1 (Dgat1, Q9ERM3)

## Metabolites
Coenzyme A; DG(8:0/8:0/0:0); Dihydroxyacetone phosphate; Glycerol 3-phosphate; Hydrogen Ion; Isotridecanoyl-CoA; LPA(8:0/0:0); NAD; NADH; Octanoyl-CoA; PA(8:0/8:0); Phosphate; TG(8:0/8:0/i-13:0); Water